GLY transport in Acinetobacter baumannii strain 470.2908
Subsystem of iCN718 strain model 470.2908, a genome-scale metabolic model of Acinetobacter baumannii strain 470.2908. It holds 3 reactions.

1. Glycine transport via ABC system
   ATP C10H12N5O13P3 [cytosol] + Glycine [extracellular space] + H2O [cytosol] -> ADP C10H12N5O10P2 [cytosol] + Glycine [cytosol] + H+ [cytosol] + Phosphate [cytosol]

2. Glycine reversible transport via proton symport
   Glycine [extracellular space] + H+ [extracellular space] -> Glycine [cytosol] + H+ [cytosol]

3. Glycine transport via sodium symport
   Glycine [extracellular space] + Sodium [extracellular space] -> Glycine [cytosol] + Sodium [cytosol]